One carbon pool by folate in Limosilactobacillus reuteri subsp. reuteri JCM 1112 = DSM 20016
Subsystem of KBase model GCF_000016825.1, a genome-scale metabolic model of Limosilactobacillus reuteri subsp. reuteri JCM 1112 = DSM 20016. It holds 7 reactions and 4 genes.
The model file names no subsystems; reactions are grouped by the subsystem or pathway that their identifiers have in BiGG, VMH, KEGG or MetaCyc, so a group may be only a fragment of its pathway.

reaction | equation | compartment | EC | gene rule | PMID
5,10-methylenetetrahydrofolate:NADP+ oxidoreductase | NADP + 5-10-Methylenetetrahydrofolate <-> NADPH + 5-10-Methenyltetrahydrofolate | cytosol | 1.5.1.5 | LREU_RS06210 | -
5,10-Methenyltetrahydrofolate 5-hydrolase(decyclizing) | H2O + 5-10-Methenyltetrahydrofolate <-> H+ + 10-Formyltetrahydrofolate | cytosol | 3.5.4.9 | LREU_RS00660 or LREU_RS06210 | -
Formate:tetrahydrofolate ligase (ADP-forming) | ATP + Formate + Tetrahydrofolate <-> ADP + Phosphate + 10-Formyltetrahydrofolate | cytosol | 6.3.4.3 | LREU_RS00660 | -
5-Formyltetrahydrofolate cyclo-ligase (ADP-forming) | ATP + 5-Formyltetrahydrofolate -> ADP + Phosphate + 5-10-Methenyltetrahydrofolate | cytosol | 6.3.3.2 | LREU_RS06340 | -
5,6,7,8-Tetrahydrofolate:NADP+ oxidoreductase | NADP + Tetrahydrofolate <-> NADPH + H+ + Dihydrofolate | cytosol | 1.5.1.3 | LREU_RS04120 | -
Dihydrofolate:NADP+ oxidoreductase | NADP + Dihydrofolate <-> NADPH + H+ + Folate | cytosol | 1.5.1.3 | LREU_RS04120 | -
5-methyltetrahydrofolate:NAD+ oxidoreductase | NADH + H+ + 5-10-Methylenetetrahydrofolate -> NAD + 5-Methyltetrahydrofolate | cytosol | 1.5.1.20 | - | -

Genes: LREU_RS06210, LREU_RS00660, LREU_RS06340, LREU_RS04120